Cardiolipin Biosynthesis CL(i-13:0/i-16:0/18:2(9Z,11Z)/a-15:0)[rac] (PW602675)

Organism: Bos taurus
Category: Metabolic
Propagated by homology from PW459399

Reactions among these elements:
1. Dihydroxyacetone phosphate + NADH => Glycerol 3-phosphate + NAD; catalysed by Glycerol-3-phosphate dehydrogenase [NAD(+)], cytoplasmic (GPD1)
2. Isotridecanoyl-CoA + Glycerol 3-phosphate => Coenzyme A + LysoPA(i-13:0/0:0); catalysed by Glycerol-3-phosphate acyltransferase
3. LysoPA(i-13:0/0:0) + Isohexadecanoyl-CoA => PA(i-13:0/i-16:0) + Coenzyme A; catalysed by 1-Acyl-sn-glycerol-3-phosphate acyltransferase epsilon
4. Cytidine triphosphate + PA(i-13:0/i-16:0) => Pyrophosphate + CDP-DG(i-13:0/i-16:0); catalysed by Phosphatidate cytidylyltransferase 2
5. CDP-DG(i-13:0/i-16:0) + Glycerol 3-phosphate => PGP(i-13:0/i-16:0) + Cytidine monophosphate; catalysed by CDP-diacylglycerol--glycerol-3-phosphate 3-phosphatidyltransferase, mitochondrial

Proteins:
Glycerol-3-phosphate dehydrogenase [NAD(+)], cytoplasmic (GPD1, Q5EA88); Glycerol-3-phosphate dehydrogenase [NAD(+)], cytoplasmic (GPD1, Q2HJE6); Phosphatidate cytidylyltransferase 2 (CDS2, A0JNC1); CDP-diacylglycerol--glycerol-3-phosphate 3-phosphatidyltransferase, mitochondrial (PGS1, Q2KJ28); Glycerol-3-phosphate acyltransferase; 1-Acyl-sn-glycerol-3-phosphate acyltransferase epsilon; Phosphatidylglycerophosphatase and protein-tyrosine phosphatase 1; Cardiolipin synthase

Genes in the diagram:
GPAM, AGPAT4, PTPMT1, CRLS1

Metabolites:
CDP-DG(18:2(9Z,11Z)/a-15:0); CDP-DG(i-13:0/i-16:0); Coenzyme A; Cytidine monophosphate; Cytidine triphosphate; Dihydroxyacetone phosphate; Glycerol 3-phosphate; Hydrogen Ion; Isohexadecanoyl-CoA; Isotridecanoyl-CoA; LysoPA(i-13:0/0:0); NAD; NADH; PA(i-13:0/i-16:0); PG(16:0/16:0); PGP(i-13:0/i-16:0); Phosphate; Pyrophosphate; Water

Summary:
Cardiolipin (CL) is an important component of the inner mitochondrial membrane where it constitutes about 20% of the total lipid composition. It is essential for the optimal function of numerous enzymes that are involved in mitochondrial energy metabolism (Wikipedia). Cardiolipin biosynthesis occurs mainly in the mitochondria, but there also exists an alternative synthesis route for CDP-diacylglycerol that takes place in the endoplasmic reticulum. This second route may supplement this pathway. All membrane-localized enzymes are coloured dark green in the image. First, dihydroxyacetone phosphate (or glycerone phosphate) from glycolysis is used by the cytosolic enzyme glycerol-3-phosphate dehydrogenase [NAD(+)] to synthesize sn-glycerol 3-phosphate. Second, the mitochondrial outer membrane enzyme glycerol-3-phosphate acyltransferase esterifies an acyl-group to the sn-1 position of sn-glycerol 3-phosphate to form 1-acyl-sn-glycerol 3-phosphate (lysophosphatidic acid or LPA). Third, the enzyme 1-acyl-sn-glycerol-3-phosphate acyltransferase converts LPA into phosphatidic acid (PA or 1,2-diacyl-sn-glycerol 3-phosphate) by esterifying an acyl-group to the sn-2 position of the glycerol backbone. PA is then transferred to the inner mitochondrial membrane to continue cardiolipin synthesis. Fourth, magnesium-dependent phosphatidate cytidylyltransferase catalyzes the conversion of PA into CDP-diacylglycerol. Fifth, CDP-diacylglycerol--glycerol-3-phosphate 3-phosphatidyltransferase synthesizes phosphatidylglycerophosphate (PGP). Sixth, phosphatidylglycerophosphatase and protein-tyrosine phosphatase dephosphorylates PGP to form phosphatidylglycerol (PG). Last, cardiolipin synthase catalyzes the synthesis of cardiolipin by transferring a phosphatidyl group from a second CDP-diacylglycerol to PG. It requires a divalent metal cation cofactor.